Path2Models BMID000000141892: Isoquinoline alkaloid biosynthesis
Organism: Buchnera aphidicola subsp. Acyrthosiphon pisum (strain Tuc7)
2 reactions and 1 gene.
The model assigns no subsystems; reactions are grouped by the KEGG pathway of their KEGG reaction, so a group may be only a fragment of its pathway. Arrows are two-way because the pipeline did not curate directions.

1. L-tyrosine:2-oxoglutarate aminotransferase (MNXR32524_i), EC 2.6.1.1, 2.6.1.5, 2.6.1.57, 2.6.1.9
   2-oxoglutarate + L-tyrosine zwitterion <-> 3-(4-hydroxyphenyl)pyruvate + L-glutamate  (intracellular)
   Genes: BUAPTUC7_100

2. L-Tyrosine:oxygen oxidoreductase (deaminating) (MNXR14134_i), EC 1.4.3.2
   H(+) + H2O + dioxygen + L-tyrosine zwitterion <-> H(+) + NH4(+) + 3-(4-hydroxyphenyl)pyruvate + hydrogen peroxide  (intracellular)
   Genes: BUAPTUC7_100